EMBL GEMs Leptotrichia wadei DSM 19758: Lipopolysaccharide Biosynthesis / Recycling
Organism: Leptotrichia wadei DSM 19758
66 reactions and 22 genes.
The model file names no subsystems; reactions are grouped by the subsystem or pathway that their identifiers have in BiGG, VMH, KEGG or MetaCyc, so a group may be only a fragment of its pathway.

- D-Arabinose 5-phosphate + H2O + Phosphoenolpyruvate → 3-Deoxy-D-manno-octulosonate 8-phosphate + Phosphate in the cytosol. 3-deoxy -D-manno-octulosonic -acid 8-phosphate synthase (EC 2.5.1.55), encoded by kdsA [WP_018498745_1].
- H2O + 3-Deoxy-D-manno-octulosonate 8-phosphate → 3-Deoxy-D-manno-2-octulosonate + Phosphate in the cytosol. 3-deoxy-manno-octulosonate-8-phosphatase (EC 3.1.3.45), encoded by FVE73_RS00725 [WP_018499755_1].
- CTP + 3-Deoxy-D-manno-2-octulosonate → CMP-3-deoxy-D-manno-octulosonate + Diphosphate in the cytosol. 3-deoxy-manno-octulosonate cytidylyltransferase (EC 2.7.7.38), encoded by kdsB [WP_018499034_1].
- CMP-3-deoxy-D-manno-octulosonate + 2,3,2'3'-Tetrakis(beta-hydroxymyristoyl)-D-glucosaminyl-1,6-beta-D-glucosamine 1,4'-bisphosphate → CMP + H+ + KDO-lipid IV(A) in the cytosol. 3-deoxy-D-manno-octulosonic acid transferase (EC 2.4.99.12), encoded by WP_018498578.1.
- CMP-3-deoxy-D-manno-octulosonate + KDO-lipid IV(A) → CMP + H+ + KDO(2)-lipid IV(A) in the cytosol. 3-deoxy-D-manno-octulosonic acid transferase (EC 2.4.99.13), encoded by WP_018498578.1.
- Dodecanoyl-ACP (n-C12:0ACP) + KDO(2)-lipid IV(A) → Acyl carrier protein + KDO(2)-lipid IV(A) with laurate in the cytosol. Endotoxin Synthesis (lauroyl transferase) (EC 2.3.1.241), no gene assigned.
- (R)-3-Hydroxytetradecanoyl-[acyl-carrier protein] + UDP-N-acetyl-D-glucosamine ⇌ Acyl carrier protein + UDP-3-O-(3-hydroxytetradecanoyl)-N-acetylglucosamine in the cytosol. UDP-N-acetylglucosamine acyltransferase (EC 2.3.1.129), encoded by lpxA [WP_018497745_1] or (FVE73_RS05470 [WP_018450158_1] and lpxA [WP_018497745_1]).
- (R)-3-Hydroxytetradecanoyl-[acyl-carrier protein] + UDP-2-N-acetylglucose-2,3-diamine ⇌ Acyl carrier protein + H+ + UDP-3-N-(3-hydroxytetradecanoyl)-2-N-acetylglucosediamine in the cytosol. UDP-2-N-acetylglucose-2,3-diamine acyltransferase, encoded by lpxA [WP_018497745_1].
- H2O + UDP-3-N-(3-hydroxytetradecanoyl)-2-N-acetylglucosediamine → Acetate + UDP-3-N-(3-hydroxytetradecanoyl)-glucose-2,3-diamine in the cytosol. UDP-3-N-2-N-acetylglucosediamine deacetylase, no gene assigned.
- (R)-3-Hydroxytetradecanoyl-[acyl-carrier protein] + UDP-3-N-(3-hydroxytetradecanoyl)-glucose-2,3-diamine → Acyl carrier protein + H+ + UDP-2,3-bis(3-hydroxytetradecanoyl)glucosediamine in the cytosol. UDP-3-N-(3-hydroxymyristoyl)glucosediamine 2-N-acyltransferase, encoded by lpxD [WP_018499296_1].
- 2,3-Bis(3-hydroxytetradecanoyl)-beta-D-glucosediamine 1-phosphate + UDP-2,3-bis(3-hydroxytetradecanoyl)glucosediamine → H+ + UDP + Lipid A Disaccharide (glucosediaminyl) in the cytosol. Lipid A disaccaride synthase (glucosediaminyl), encoded by lpxB [WP_018497747_1].
- ATP + Lipid A Disaccharide (glucosediaminyl) → ADP + H+ + 2,3,2'3'-Tetrakis(beta-hydroxymyristoyl)-D-glucosaminyl-1,6-beta-D-glucosediaminyl 1,4'-bisphosphate in the cytosol. Tetraacyldisaccharide 4'kinase (glucosediaminyl), encoded by lpxK [WP_018498308_1].
- CMP-3-deoxy-D-manno-octulosonate + 2,3,2'3'-Tetrakis(beta-hydroxymyristoyl)-D-glucosaminyl-1,6-beta-D-glucosediaminyl 1,4'-bisphosphate → CMP + H+ + KDO-lipid IV(A) (glucosediaminyl) in the cytosol. 3-deoxy-D-manno-octulosonic acid transferase (glucosediaminyl), encoded by WP_018498578.1.
- CMP-3-deoxy-D-manno-octulosonate + KDO-lipid IV(A) (glucosediaminyl) → CMP + H+ + KDO(2)-lipid IV(A) (glucosediaminyl) in the cytosol. 3-deoxy-D-manno-octulosonic acid transferase (glucosediaminyl), encoded by WP_018498578.1.
- Dodecanoyl-ACP (n-C12:0ACP) + KDO(2)-lipid IV(A) (glucosediaminyl) → Acyl carrier protein + KDO(2)-lipid IV(A) with laurate (glucosediaminyl) in the cytosol. Endotoxin Synthesis (lauroyl transferase) (glucosediaminyl), no gene assigned.
- Myristoyl-ACP (n-C14:0ACP) + KDO(2)-lipid IV(A) with laurate (glucosediaminyl) → Acyl carrier protein + KDO(2)-lipid (A) (glucosediaminyl) in the cytosol. Endotoxin Synthesis (myristoyl transferase) (glucosediaminyl), no gene assigned.
- ADP-L-glycero-D-manno-heptose + KDO(2)-lipid (A) (glucosediaminyl) → ADP + H+ + Heptosyl-kdo2-lipidA (glucosediaminyl) in the cytosol. Heptosyltransferase I (LPS core synthesis) (glucosediaminyl), no gene assigned.
- ADP-L-glycero-D-manno-heptose + Heptosyl-kdo2-lipidA (glucosediaminyl) → ADP + H+ + Heptosyl-heptosyl-kdo2-lipidA (glucosediaminyl) in the cytosol. Heptosyltransferase II (LPS core synthesis) (glucosediaminyl), encoded by FVE73_RS10535 [WP_018498399_1].
- UDPglucose + Heptosyl-heptosyl-kdo2-lipidA (glucosediaminyl) → H+ + UDP + Glucosyl-heptosyl-heptosyl-kdo2-lipidA (glucosediamine) in the cytosol. Glucosyltransferase (LPS core synthesis) (glucosediamine) (glucosyl-(1->4Hep1)-heptosyl-(1->3)-heptosyl-(1->5)-kdo2-lipidA), encoded by FVE73_RS10505 [WP_018498393_1].
- ADP-L-glycero-D-manno-heptose + Glucosyl-heptosyl-heptosyl-kdo2-lipidA (glucosediamine) → ADP + H+ + Heptosyl-glucosyl-heptosyl-heptosyl-kdo2-lipidA (glucosediamine) in the cytosol. Heptosyltransferase (LPS core synthesis) (glucosediamine) (heptosyl-(1->3Hep2)-glucosyl-(1->4Hep1)-heptosyl-(1->3)-heptosyl-(1->5)-kdo2-lipidA), no gene assigned.
- ATP [cytosol] + H2O [cytosol] + Heptosyl-glucosyl-heptosyl-heptosyl-kdo2-lipidA (glucosediamine) [cytosol] → ADP [cytosol] + H+ [cytosol] + Phosphate [cytosol] + Heptosyl-glucosyl-heptosyl-heptosyl-kdo2-lipidA (glucosediamine) [periplasm]. Geobacter metallireucens modelified lipid A transport via ABC system (periplasm), encoded by FVE73_RS10485 [WP_018498389_1].
- Undecaprenyl phosphate-4-amino-4-deoxy-L-arabinose + Heptosyl-glucosyl-heptosyl-heptosyl-kdo2-lipidA (glucosediamine) → Undecaprenyl phosphate + 4-Amino-4-deoxy-L-arabinose modified core oligosaccharide lipid A (G. metallireducens, variant 2) in the periplasm. 4-amino-4-deoxy-L-arabinotransferase (LPS lipid A modification, periplasmic face of membrane)), no gene assigned.
- ATP [cytosol] + H2O [cytosol] + 4-Amino-4-deoxy-L-arabinose modified core oligosaccharide lipid A (G. metallireducens, variant 2) [periplasm] → ADP [cytosol] + H+ [cytosol] + Phosphate [cytosol] + 4-Amino-4-deoxy-L-arabinose modified core oligosaccharide lipid A (G. metallireducens, variant 2) [extracellular space]. G. metallireducens core lipid A transport via ABC system (periplasm to extracellular), no gene assigned.
- Undecaprenyl phosphate [periplasm] → Undecaprenyl phosphate [cytosol]. Undecaprenyl phosphate transport (cytoplasm to periplasm), no gene assigned.
- H2O + UDP-2,3-bis(3-hydroxytetradecanoyl)glucosediamine → 2 H+ + UMP + 2,3-Bis(3-hydroxytetradecanoyl)-beta-D-glucosediamine 1-phosphate in the cytosol. UDP-N-2,N-3-di-(3-hydroxyacyl)glucosediamine pyrophosphatase, no gene assigned.
- H2O + UDP-3-O-(3-hydroxytetradecanoyl)-N-acetylglucosamine → Acetate + UDP-3-O-(3-hydroxytetradecanoyl)-D-glucosamine in the cytosol. UDP-3-O-acetylglucosamine deacetylase (EC 3.5.1.108), encoded by lpxC [WP_018497743_1].
- (R)-3-Hydroxytetradecanoyl-[acyl-carrier protein] + UDP-3-O-(3-hydroxytetradecanoyl)-D-glucosamine → Acyl carrier protein + H+ + UDP-2,3-bis(3-hydroxytetradecanoyl)glucosamine in the cytosol. UDP-3-O-(3-hydroxymyristoyl)glucosamine acyltransferase (EC 2.3.1.191), encoded by lpxD [WP_018499296_1].
- 2,3-Bis(3-hydroxytetradecanoyl)-beta-D-glucosaminyl 1-phosphate + UDP-2,3-bis(3-hydroxytetradecanoyl)glucosamine → H+ + Lipid A Disaccharide + UDP in the cytosol. Lipid A disaccaride synthase (EC 2.4.1.182), encoded by lpxB [WP_018497747_1].
- ATP + Lipid A Disaccharide → ADP + H+ + 2,3,2'3'-Tetrakis(beta-hydroxymyristoyl)-D-glucosaminyl-1,6-beta-D-glucosamine 1,4'-bisphosphate in the cytosol. Tetraacyldisaccharide 4'kinase (EC 2.7.1.130), encoded by lpxK [WP_018498308_1].
- H2O + UDP-2,3-bis(3-hydroxytetradecanoyl)glucosamine → 2 H+ + 2,3-Bis(3-hydroxytetradecanoyl)-beta-D-glucosaminyl 1-phosphate + UMP in the cytosol. UDP-sugar hydrolase (EC 3.6.1.54), no gene assigned.
- KDO(2)-lipid IV(A) with laurate + Myristoyl-ACP (n-C14:0ACP) → Acyl carrier protein + KDO(2)-lipid (A) in the cytosol. Endotoxin Synthesis (myristoyl transferase) (EC 2.3.1.243), no gene assigned.
- ADP-L-glycero-D-manno-heptose + KDO(2)-lipid (A) → ADP + H+ + Heptosyl-kdo2-lipidA in the cytosol. Heptosyltransferase I (LPS core synthesis) (EC 2.4), no gene assigned.
- ADP-L-glycero-D-manno-heptose + Heptosyl-kdo2-lipidA → ADP + H+ + Heptosyl-heptosyl-kdo2-lipidA in the cytosol. Heptosyltransferase II (LPS core synthesis) (EC 2), encoded by FVE73_RS10535 [WP_018498399_1].
- ATP + Heptosyl-heptosyl-kdo2-lipidA → ADP + H+ + Phospho-heptosyl-heptosyl-kdo2-lipidA in the cytosol. LPS heptose kinase I (LPS core synthesis), no gene assigned.
- ADP-L-glycero-D-manno-heptose + Phospho-heptosyl-heptosyl-kdo2-lipidA → ADP + H+ + Heptosyl-phospho-heptosyl-heptosyl-kdo2-lipidA in the cytosol. Heptosyltransferase III (LPS core synthesis), encoded by FVE73_RS09870 [WP_018498508_1].
- ATP + Heptosyl-phospho-heptosyl-heptosyl-kdo2-lipidA → ADP + H+ + Phospho-heptosyl-phospho-heptosyl-heptosyl-kdo2-lipidA in the cytosol. LPS heptose kinase II (LPS core synthesis), no gene assigned.
- CMP-3-deoxy-D-manno-octulosonate + Phospho-heptosyl-phospho-heptosyl-heptosyl-kdo2-lipidA → CMP + H+ + Kdo-phospho-heptosyl-phospho-heptosyl-heptosyl-kdo2-lipidA in the cytosol. 3-deoxy-D-manno-octulosonic acid transferase III (LPS core biosynthesis), no gene assigned.
- DTDP-L-rhamnose + Kdo-phospho-heptosyl-phospho-heptosyl-heptosyl-kdo2-lipidA → DTDP + H+ + Inner core oligosaccharide lipid A (E coli) in the cytosol. Rhamnosyltransferase I (LPS core biosynthesis), no gene assigned.
- Inner core oligosaccharide lipid A (E coli) + UDPglucose → Glucosyl-inner core oligosaccharide lipid A + H+ + UDP in the cytosol. Glucosyltransferase I (LPS core synthesis), no gene assigned.
- Glucosyl-inner core oligosaccharide lipid A + UDPglucose → Galactosyl-glucosyl-inner core oligosaccharide lipid A + H+ + UDP in the cytosol. Galactosyltransferase I (LPS core synthesis), no gene assigned.
- Galactosyl-glucosyl-inner core oligosaccharide lipid A + UDPglucose → Glucosyl-galactosyl-glucosyl-inner core oligosaccharide lipid A + H+ + UDP in the cytosol. Glucosyltransferase II (LPS core synthesis), no gene assigned.
- Glucosyl-galactosyl-glucosyl-inner core oligosaccharide lipid A + UDPglucose → Glucosyl-glucosyl-galactosyl-glucosyl-inner core oligosaccharide lipid A + H+ + UDP in the cytosol. Glucosyltransferase III (LPS core synthesis), no gene assigned.
- ADP-L-glycero-D-manno-heptose + Glucosyl-glucosyl-galactosyl-glucosyl-inner core oligosaccharide lipid A → ADP + Core oligosaccharide lipid A + H+ in the cytosol. Heptosyltransferase IV (LPS core synthesis) (EC 2.4.1.56), encoded by FVE73_RS10510 [WP_018498394_1].
- ATP [cytosol] + Core oligosaccharide lipid A [cytosol] + H2O [cytosol] → ADP [cytosol] + H+ [cytosol] + Phosphate [cytosol] + Core oligosaccharide lipid A [periplasm]. Core oligosaccharide lipid A transport via ABC system (periplasm), encoded by FVE73_RS05110 [WP_018497977_1] or FVE73_RS05115 [WP_018497978_1].
- Core oligosaccharide lipid A + (O16 antigen)x4 undecaprenyl diphosphate → H+ + (O16 antigen)x4 core oligosaccharide lipid A + Undecaprenyl diphosphate in the periplasm. O16 anitgen (x4) ligase (periplasm), no gene assigned.
- (O16 antigen)x4 core oligosaccharide lipid A [periplasm] → (O16 antigen)x4 core oligosaccharide lipid A [extracellular space]. O16 antigen (x4) core oligosaccharide lipid A transport (periplasm to extracellular), no gene assigned.
- ATP [cytosol] + H2O [cytosol] + KDO(2)-lipid (A) [cytosol] → ADP [cytosol] + H+ [cytosol] + Phosphate [cytosol] + KDO(2)-lipid (A) [periplasm]. Lipid A transport via ABC system (periplasm), encoded by FVE73_RS05110 [WP_018497977_1] or FVE73_RS05115 [WP_018497978_1] or FVE73_RS10485 [WP_018498389_1].
- KDO(2)-lipid (A) [periplasm] → KDO(2)-lipid (A) [extracellular space]. Lipid A transport via vector (periplasm to extracellular), no gene assigned.
- Acetyl-CoA + Rhamanosyl-N-acetylglucosamyl-undecaprenyl diphosphate → O-acetyl-rhamanosyl-N-acetylglucosamyl-undecaprenyl diphosphate + Coenzyme A in the cytosol. Rhamanosyl-N-acetylglucosamyl-undecaprenyl diphosphate O-acetyltransferase (LPS O16 antigen biosynthesis), no gene assigned.
- O-acetyl-rhamanosyl-N-acetylglucosamyl-undecaprenyl diphosphate + UDPglucose → Glucosyl-O-acetyl-rhamanosyl-N-acetylglucosamyl-undecaprenyl diphosphate + H+ + UDP in the cytosol. Glucosyltransferase I (LPS O16 antigen biosynthesis), no gene assigned.
- Glucosyl-O-acetyl-rhamanosyl-N-acetylglucosamyl-undecaprenyl diphosphate + UDP-D-galacto-1,4-furanose → Galactofuranosyl-glucosyl-O-acetyl-rhamanosyl-N-acetylglucosamyl-undecaprenyl diphosphate + H+ + UDP in the cytosol. Galactofuranosyltransferase (LPS O16 antigen biosynthesis), no gene assigned.
- Galactofuranosyl-glucosyl-O-acetyl-rhamanosyl-N-acetylglucosamyl-undecaprenyl diphosphate + UDPglucose → H+ + O16 antigen undecaprenyl diphosphate + UDP in the cytosol. Glucosyltransferase II (LPS O16 antigen biosynthesis), no gene assigned.
- O16 antigen undecaprenyl diphosphate [cytosol] → O16 antigen undecaprenyl diphosphate [periplasm]. O16 antigen (flippase, cytoplasm to periplasm), no gene assigned.
- 2 O16 antigen undecaprenyl diphosphate → H+ + (O16 antigen)x2 undecaprenyl diphosphate + Undecaprenyl diphosphate in the periplasm. O16 antigen polymerase (periplasm), no gene assigned.
- (O16 antigen)x2 undecaprenyl diphosphate + O16 antigen undecaprenyl diphosphate → H+ + (O16 antigen)x3 undecaprenyl diphosphate + Undecaprenyl diphosphate in the periplasm. O16 antigen polymerase (periplasm), no gene assigned.
- (O16 antigen)x3 undecaprenyl diphosphate + O16 antigen undecaprenyl diphosphate → H+ + (O16 antigen)x4 undecaprenyl diphosphate + Undecaprenyl diphosphate in the periplasm. O16 antigen polymerase (periplasm), no gene assigned.
- Sedoheptulose 7-phosphate → D-Glycero-D-manno-heptose 7-phosphate in the cytosol. Sedoheptulose 7-phosphate isomerase (EC 5.3.1.28), encoded by gmhA [WP_018499197_1].
- ATP + D-Glycero-D-manno-heptose 7-phosphate → ADP + D-Glycero-D-manno-heptose 1,7-bisphosphate + H+ in the cytosol. D-glycero-D-manno-heptose 7-phosphate kinase, encoded by WP_018499727.1 or rfaE1 [WP_018499817_1].
- D-Glycero-D-manno-heptose 1,7-bisphosphate + H2O → D-Glycero-D-manno-heptose 1-phosphate + Phosphate in the cytosol. D-glycero-D-manno-heptose 1,7-bisphosphate phosphatase, encoded by FVE73_RS00170 [WP_018498877_1].
- ATP + D-Glycero-D-manno-heptose 1-phosphate + H+ → ADP-D-glycero-D-manno-heptose + Diphosphate in the cytosol. D-glycero-D-manno-hepose 1-phosphate adenyltransferase (EC 2.7.7.70), encoded by WP_018499727.1 or rfaE1 [WP_018499817_1].
- ADP-D-glycero-D-manno-heptose → ADP-L-glycero-D-manno-heptose in the cytosol. ADP-D-glycero-D-manno-heptose epimerase (EC 5.1.3.20), no gene assigned.
- Nicotinamide adenine dinucleotide + UDP-N-acetyl-D-glucosamine ⇌ H+ + Nicotinamide adenine dinucleotide - reduced + UDP-2-acetamido-2-deoxy-alpha-D-ribo-hexopyranos-3-ulose in the cytosol. UDP-N-acetylglucosamine 3-dehydrogenase, NAD-dependent, encoded by FVE73_RS05770 [WP_018498799_1].
- L-Glutamate + UDP-2-acetamido-2-deoxy-alpha-D-ribo-hexopyranos-3-ulose ⇌ 2-Oxoglutarate + UDP-2-N-acetylglucose-2,3-diamine in the cytosol. UDP-2-acetamido-2-deoxy-alpha-D-ribo-hexopyranos-3-ulose 3-aminotransferase, no gene assigned.
- L-Glutamate + UDP-4-keto-pyranose ⇌ 2-Oxoglutarate + Uridine 5''-diphospho-{beta}-4-deoxy-4-amino-L-arabinose in the cytosol. UDP-4''-ketopentose:UDP-4-amino-4-deoxy-L-arabinose aminotransferase (EC 2.6.1.87), no gene assigned.
- Nicotinamide adenine dinucleotide + UDP-D-glucuronate → CO2 + Nicotinamide adenine dinucleotide - reduced + UDP-4-keto-pyranose in the cytosol. UDP-glucuronate C-4'' decarboxylase (EC 1.1.1.305), no gene assigned.
- Undecaprenyl phosphate-4-amino-4-deoxy-L-arabinose [cytosol] → Undecaprenyl phosphate-4-amino-4-deoxy-L-arabinose [periplasm]. Transport (cytoplasm to periplasm), no gene assigned.